One subsystem of AGORA2 Enterococcus faecalis OG1X, a genome-scale metabolic model of Enterococcus faecalis OG1X, version 2.01: 3 reactions and 10 genes.

- 4-Aminobutanal + H2O + NAD+ → 4-Aminobutanoate + 2 H+ + NADH in the cytosol. Aminobutyraldehyde Dehydrogenase (EC 1.2.1.-, 1.2.1.19, 1.2.1.3), encoded by WP_002381968.1 or OG1X_RS05325.
- beta-Alanopine + H2O + NAD+ ⇌ beta-alanine + H+ + NADH + Pyruvate in the cytosol. N-(D-1-carboxyethyl)-beta-alanine:NAD+ oxidoreductase(beta-alanine-forming), encoded by WP_002355209.1 or OG1X_RS05655 or WP_002357568.1.
- H2O + N-Acetyl-beta-alanine ⇌ Acetate + beta-alanine in the cytosol. N-Acetyl-beta-alanine amidohydrolase, encoded by OG1X_RS04345 or OG1X_RS10705 or OG1X_RS10710 or WP_002413768.1 or WP_002357814.1.

Subsystem: Beta-alanine metabolism